Pathway: 2-Oxocarboxylic acid metabolism - Massilia oculi
KEGG pathway mtim01210
Organism: Massilia oculi (Prokaryotes > Bacteria > Betaproteobacteria > Massilia)
The steps and any description are KEGG's general ones. This genome's genes are matched to them by orthology.
Class: Pathway map

2-Oxocarboxylic acids, also called 2-oxo acids and alpha-keto acids, are the most elementary set of metabolites that includes pyruvate (2-oxopropanoate), 2-oxobutanoate, oxaloacetate (2-oxosuccinate) and 2-oxoglutarate. This diagram illustrates the architecture of chain extension and modification reaction modules for 2-oxocarboxylic acids. The chain extension module RM001 is a tricarboxylic pathway where acetyl-CoA derived carbon is used to extend the chain length by one. The chain modification modules RM002 (including RM032) and RM033, together with a reductive amination step (RC00006 or RC00036), generate basic and branched-chain amino acids, respectively. The modification module RM030 is used in the biosynthesis of glucosinolates, a class of plant secondary metabolites, for conversion to oxime followed by addition of thio-glucose moiety. Furthermore, the chain extension from 2-oxoadipate to 2-oxosuberate is followed by coenzyme B biosynthesis in methonogenic archaea.

Valine/isoleucine biosynthesis, pyruvate => valine / 2-oxobutanoate => isoleucine (module M00019, complete in this genome):
1. Pyruvate => (S)-2-Acetolactate. (S)-2-Acetolactate + CO2 <=> 2 Pyruvate (R00226, EC 2.2.1.6). Catalysed by acetolactate synthase I/II/III large subunit: DIR46_09065, DIR46_21335, ilvB (DIR46_23140); acetolactate synthase I/III small subunit: DIR46_21340.
2. (S)-2-Acetolactate <=> 3-Hydroxy-3-methyl-2-oxobutanoic acid (R05071, EC 1.1.1.86). Catalysed by ketol-acid reductoisomerase: DIR46_21345.
3. 3-Hydroxy-3-methyl-2-oxobutanoic acid => (R)-2,3-Dihydroxy-3-methylbutanoate. (R)-2,3-Dihydroxy-3-methylbutanoate + NADP+ <=> 3-Hydroxy-3-methyl-2-oxobutanoic acid + NADPH + H+ (R04440, EC 1.1.1.86). Catalysed by ketol-acid reductoisomerase: DIR46_21345.
- Alternative to steps 2-3: (S)-2-Acetolactate => (R)-2,3-Dihydroxy-3-methylbutanoate. (R)-2,3-Dihydroxy-3-methylbutanoate + NADP+ <=> (S)-2-Acetolactate + NADPH + H+ (R04439, EC 1.1.1.86). Catalysed by ketol-acid reductoisomerase: DIR46_21345.
4. (R)-2,3-Dihydroxy-3-methylbutanoate => 3-Methyl-2-oxobutanoic acid. (R)-2,3-Dihydroxy-3-methylbutanoate <=> 3-Methyl-2-oxobutanoic acid + H2O (R04441, EC 4.2.1.9). Catalysed by dihydroxy-acid dehydratase: DIR46_22335.
5. 3-Methyl-2-oxobutanoic acid <=> L-Valine. L-Valine + 2-Oxoglutarate <=> 3-Methyl-2-oxobutanoic acid + L-Glutamate (R01214, EC 2.6.1.42). Catalysed by branched-chain amino acid aminotransferase: DIR46_04695.
6. New starting compound: 2-Oxobutanoate => (S)-2-Aceto-2-hydroxybutanoate. Pyruvate + 2-Oxobutanoate <=> (S)-2-Aceto-2-hydroxybutanoate + CO2 (R08648, EC 2.2.1.6). Catalysed by acetolactate synthase I/II/III large subunit: DIR46_09065, DIR46_21335, ilvB; acetolactate synthase I/III small subunit: DIR46_21340.
7. (S)-2-Aceto-2-hydroxybutanoate <=> (R)-3-Hydroxy-3-methyl-2-oxopentanoate (R05069, EC 1.1.1.86). Catalysed by ketol-acid reductoisomerase: DIR46_21345.
8. (R)-3-Hydroxy-3-methyl-2-oxopentanoate => (R)-2,3-Dihydroxy-3-methylpentanoate. (R)-2,3-Dihydroxy-3-methylpentanoate + NADP+ <=> (R)-3-Hydroxy-3-methyl-2-oxopentanoate + NADPH + H+ (R05068, EC 1.1.1.86). Catalysed by ketol-acid reductoisomerase: DIR46_21345.
9. (R)-2,3-Dihydroxy-3-methylpentanoate => (S)-3-Methyl-2-oxopentanoic acid. (R)-2,3-Dihydroxy-3-methylpentanoate <=> (S)-3-Methyl-2-oxopentanoic acid + H2O (R05070, EC 4.2.1.9). Catalysed by dihydroxy-acid dehydratase: DIR46_22335.
10. (S)-3-Methyl-2-oxopentanoic acid <=> L-Isoleucine. L-Isoleucine + 2-Oxoglutarate <=> (S)-3-Methyl-2-oxopentanoic acid + L-Glutamate (R02199, EC 2.6.1.42). Catalysed by branched-chain amino acid aminotransferase: DIR46_04695.

Citrate cycle, first carbon oxidation, oxaloacetate => 2-oxoglutarate (module M00010, complete in this genome):
1. Oxaloacetate + Acetyl-CoA => Citrate. Citrate + CoA <=> Acetyl-CoA + H2O + Oxaloacetate (R00351, EC 2.3.3.1, 2.3.3.5). Catalysed by citrate synthase: gltA (DIR46_20740); 2-methylcitrate synthase: DIR46_05405.
2. Citrate => Isocitrate. Citrate <=> cis-Aconitate + H2O (R01325, EC 4.2.1.3). Catalysed by aconitate hydratase: acnA (DIR46_20690). Then: Isocitrate <=> cis-Aconitate + H2O (R01900, EC 4.2.1.3). Catalysed by aconitate hydratase: acnA. Alternatively: Citrate <=> Isocitrate (R01324, EC 4.2.1.3). Catalysed by aconitate hydratase: acnA.
3. Isocitrate => 2-Oxoglutarate. Isocitrate + NADP+ <=> Oxalosuccinate + NADPH + H+ (R01899, EC 1.1.1.42). Catalysed by isocitrate dehydrogenase: DIR46_05490, DIR46_05520. Then: Oxalosuccinate <=> 2-Oxoglutarate + CO2 (R00268, EC 1.1.1.42). Catalysed by isocitrate dehydrogenase: DIR46_05490, DIR46_05520. Alternatively: Isocitrate + NADP+ <=> 2-Oxoglutarate + CO2 + NADPH + H+ (R00267, EC 1.1.1.42). Catalysed by isocitrate dehydrogenase: DIR46_05490, DIR46_05520.

Leucine biosynthesis, 2-oxoisovalerate => 2-oxoisocaproate (module M00432, complete in this genome):
1. 3-Methyl-2-oxobutanoic acid + Acetyl-CoA => alpha-Isopropylmalate. alpha-Isopropylmalate + CoA <=> Acetyl-CoA + 3-Methyl-2-oxobutanoic acid + H2O (R01213, EC 2.3.3.13). Catalysed by 2-isopropylmalate synthase: leuA (DIR46_14895).
2. alpha-Isopropylmalate => (2R,3S)-3-Isopropylmalate. alpha-Isopropylmalate <=> 2-Isopropylmaleate + H2O (R03968, EC 4.2.1.33). Catalysed by 3-isopropylmalate/(R)-2-methylmalate dehydratase large subunit: leuC (DIR46_20385); 3-isopropylmalate/(R)-2-methylmalate dehydratase small subunit: leuD (DIR46_20390). Then: (2R,3S)-3-Isopropylmalate <=> 2-Isopropylmaleate + H2O (R04001, EC 4.2.1.33). Catalysed by 3-isopropylmalate/(R)-2-methylmalate dehydratase large subunit: leuC; 3-isopropylmalate/(R)-2-methylmalate dehydratase small subunit: leuD.
3. (2R,3S)-3-Isopropylmalate => 4-Methyl-2-oxopentanoate. (2R,3S)-3-Isopropylmalate + NAD+ <=> (2S)-2-Isopropyl-3-oxosuccinate + NADH + H+ (R04426, EC 1.1.1.85). Catalysed by 3-isopropylmalate dehydrogenase: leuB (DIR46_20395). Then: 4-Methyl-2-oxopentanoate + CO2 <=> (2S)-2-Isopropyl-3-oxosuccinate (R01652). Non-enzymatic.

Ornithine biosynthesis, glutamate => ornithine (module M00028, partly present):
1. L-Glutamate => N-Acetyl-L-glutamate. Acetyl-CoA + L-Glutamate <=> CoA + N-Acetyl-L-glutamate (R00259, EC 2.3.1.1). Catalysed by glutamate N-acetyltransferase / amino-acid N-acetyltransferase: argJ (DIR46_08870); amino-acid N-acetyltransferase: DIR46_19795.
2. N-Acetyl-L-glutamate => N-Acetyl-L-glutamate 5-phosphate. ATP + N-Acetyl-L-glutamate <=> ADP + N-Acetyl-L-glutamate 5-phosphate (R02649, EC 2.7.2.8). Catalysed by acetylglutamate kinase: argB (DIR46_13495).
3. N-Acetyl-L-glutamate 5-phosphate => N-Acetyl-L-glutamate 5-semialdehyde. N-Acetyl-L-glutamate 5-semialdehyde + Orthophosphate + NADP+ <=> N-Acetyl-L-glutamate 5-phosphate + NADPH + H+ (R03443, EC 1.2.1.38). Catalysed by N-acetyl-gamma-glutamyl-phosphate reductase: DIR46_09815.
4. N-Acetyl-L-glutamate 5-semialdehyde => N-Acetylornithine. Reaction R02283. No gene is listed for this step.
5. N-Acetylornithine => L-Ornithine. N-Acetylornithine + L-Glutamate <=> L-Ornithine + N-Acetyl-L-glutamate (R02282, EC 2.3.1.35). Catalysed by glutamate N-acetyltransferase / amino-acid N-acetyltransferase: argJ.

Isoleucine biosynthesis, pyruvate => 2-oxobutanoate (module M00535, partly present):
1. Pyruvate => (R)-2-Methylmalate. Reaction R07399. No gene is listed for this step.
2. (R)-2-Methylmalate => 2-Methylmaleate. (R)-2-Methylmalate <=> 2-Methylmaleate + H2O (R03896, EC 4.2.1.35). Catalysed by 3-isopropylmalate/(R)-2-methylmalate dehydratase large subunit: leuC; 3-isopropylmalate/(R)-2-methylmalate dehydratase small subunit: leuD.
3. 2-Methylmaleate => D-erythro-3-Methylmalate. 2-Methylmaleate + H2O <=> D-erythro-3-Methylmalate (R03898, EC 4.2.1.35). Catalysed by 3-isopropylmalate/(R)-2-methylmalate dehydratase large subunit: leuC; 3-isopropylmalate/(R)-2-methylmalate dehydratase small subunit: leuD.
4. D-erythro-3-Methylmalate => 2-Oxobutanoate. 2-Oxobutanoate + CO2 + NADH + H+ <=> D-erythro-3-Methylmalate + NAD+ (R00994, EC 1.1.1.85). Catalysed by 3-isopropylmalate dehydrogenase: leuB.

Further reactions:
- L-Aspartate => 4-Phospho-L-aspartate. ATP + L-Aspartate <=> ADP + 4-Phospho-L-aspartate (R00480, EC 2.7.2.4). Catalysed by aspartate kinase: DIR46_03395.
- 4-Phospho-L-aspartate => L-Aspartate 4-semialdehyde. L-Aspartate 4-semialdehyde + Orthophosphate + NADP+ <=> 4-Phospho-L-aspartate + NADPH + H+ (R02291, EC 1.2.1.11). Catalysed by aspartate-semialdehyde dehydrogenase: asd (DIR46_20400).
- 2-Oxoglutarate <=> L-Glutamate. L-Alanine + 2-Oxoglutarate <=> Pyruvate + L-Glutamate (R00258, EC 2.6.1.2). Catalysed by alanine-synthesizing transaminase: DIR46_20560.
- Links 2-Oxoglutarate + L-Phenylalanine and L-Glutamate + Phenylpyruvate. L-Phenylalanine + 2-Oxoglutarate <=> Phenylpyruvate + L-Glutamate (R00694, EC 2.6.1.1). Catalysed by aspartate aminotransferase: DIR46_23660.
- Links 2-Oxoglutarate + L-Tyrosine and L-Glutamate + 3-(4-Hydroxyphenyl)pyruvate. L-Tyrosine + 2-Oxoglutarate <=> 3-(4-Hydroxyphenyl)pyruvate + L-Glutamate (R00734, EC 2.6.1.1). Catalysed by aspartate aminotransferase: DIR46_23660.
- 2-Oxoglutarate => Succinyl-CoA. 2-Oxoglutarate + CoA + NAD+ <=> Succinyl-CoA + CO2 + NADH + H+ (R08549, EC 1.2.1.105). Catalysed by 2-oxoglutarate dehydrogenase E1 component: sucA (DIR46_20845); dihydrolipoyl dehydrogenase: lpdA (DIR46_00440), DIR46_14475, lpdA (DIR46_18630), lpdA (DIR46_20860), lpdA (DIR46_25620); 2-oxoglutarate dehydrogenase E2 component (dihydrolipoamide succinyltransferase): DIR46_20850.
- 2-Oxoadipate => Glutaryl-CoA. 2-Oxoadipate + CoA + NAD+ <=> Glutaryl-CoA + CO2 + NADH + H+ (R01933, EC 1.2.1.-). Catalysed by dihydrolipoyl dehydrogenase: lpdA, DIR46_14475; 2-oxoglutarate dehydrogenase E2 component (dihydrolipoamide succinyltransferase): DIR46_20850.
- 2-Oxoadipate <=> L-2-Aminoadipate. L-2-Aminoadipate + 2-Oxoglutarate <=> 2-Oxoadipate + L-Glutamate (R01939, EC 2.6.1.39). Catalysed by 2-aminoadipate transaminase: DIR46_22040.
- Pyruvate => Acetyl-CoA. Pyruvate + CoA + NAD+ <=> Acetyl-CoA + CO2 + NADH + H+ (R00209, EC 1.2.1.104). Catalysed by pyruvate dehydrogenase E1 component: aceE (DIR46_18620); dihydrolipoyl dehydrogenase: lpdA, DIR46_14475; pyruvate dehydrogenase E2 component (dihydrolipoyllysine-residue acetyltransferase): aceF (DIR46_18625).
- 3-Methyl-2-oxobutanoic acid => 2-Methylpropanoyl-CoA. 3-Methyl-2-oxobutanoic acid + CoA + NAD+ <=> 2-Methylpropanoyl-CoA + CO2 + NADH + H+ (R01210, EC 1.2.1.25). Catalysed by 2-oxoisovalerate dehydrogenase E1 component subunit alpha: DIR46_25635; 2-oxoisovalerate dehydrogenase E1 component subunit beta: DIR46_25630; dihydrolipoyl dehydrogenase: lpdA, DIR46_14475; 2-oxoisovalerate dehydrogenase E2 component (dihydrolipoyl transacylase): DIR46_25625.
- 2-Oxobutanoate <=> (S)-2-Aminobutanoate. (S)-2-Aminobutanoate + 2-Oxoglutarate <=> 2-Oxobutanoate + L-Glutamate (R10991, EC 2.6.1.42). Catalysed by branched-chain amino acid aminotransferase: DIR46_04695.
- (S)-3-Methyl-2-oxopentanoic acid => (S)-2-Methylbutanoyl-CoA. (S)-3-Methyl-2-oxopentanoic acid + CoA + NAD+ <=> (S)-2-Methylbutanoyl-CoA + CO2 + NADH + H+ (R03171, EC 1.2.1.25). Catalysed by 2-oxoisovalerate dehydrogenase E1 component subunit alpha: DIR46_25635; 2-oxoisovalerate dehydrogenase E1 component subunit beta: DIR46_25630; dihydrolipoyl dehydrogenase: lpdA, DIR46_14475; 2-oxoisovalerate dehydrogenase E2 component (dihydrolipoyl transacylase): DIR46_25625.
- Oxaloacetate <=> L-Aspartate. L-Aspartate + 2-Oxoglutarate <=> Oxaloacetate + L-Glutamate (R00355, EC 2.6.1.1). Catalysed by aspartate aminotransferase: DIR46_23660.
- alpha-Isopropylmalate => (2R,3S)-3-Isopropylmalate. (2R,3S)-3-Isopropylmalate <=> alpha-Isopropylmalate (R10170, EC 4.2.1.33). Catalysed by 3-isopropylmalate/(R)-2-methylmalate dehydratase large subunit: leuC; 3-isopropylmalate/(R)-2-methylmalate dehydratase small subunit: leuD.
- (2R,3S)-3-Isopropylmalate => 4-Methyl-2-oxopentanoate. (2R,3S)-3-Isopropylmalate + NAD+ <=> 4-Methyl-2-oxopentanoate + CO2 + NADH + H+ (R10052, EC 1.1.1.85). Catalysed by 3-isopropylmalate dehydrogenase: leuB.
- 4-Methyl-2-oxopentanoate <=> L-Leucine. L-Leucine + 2-Oxoglutarate <=> 4-Methyl-2-oxopentanoate + L-Glutamate (R01090, EC 2.6.1.42). Catalysed by branched-chain amino acid aminotransferase: DIR46_04695.
- 4-Methyl-2-oxopentanoate => 3-Methylbutanoyl-CoA. 4-Methyl-2-oxopentanoate + CoA + NAD+ <=> 3-Methylbutanoyl-CoA + CO2 + NADH + H+ (R01651, EC 1.2.1.25). Catalysed by 2-oxoisovalerate dehydrogenase E1 component subunit alpha: DIR46_25635; 2-oxoisovalerate dehydrogenase E1 component subunit beta: DIR46_25630; dihydrolipoyl dehydrogenase: lpdA, DIR46_14475; 2-oxoisovalerate dehydrogenase E2 component (dihydrolipoyl transacylase): DIR46_25625.
- L-Alanine <=> Pyruvate. L-Alanine + Glyoxylate <=> Pyruvate + Glycine (R00369, EC 2.6.1.-). Catalysed by 2-aminoadipate transaminase: DIR46_22040.
- 2-(2'-Methylthio)ethylmalic acid <=> 3-(2'-Methylthio)ethylmalic acid (R08620, EC 4.2.1.170). Catalysed by 3-isopropylmalate/(R)-2-methylmalate dehydratase large subunit: leuC.
- Links 2-Oxo-5-methylthiopentanoic acid and Homomethionine. 2-Oxo-5-methylthiopentanoic acid + L-Amino acid <=> Homomethionine + 2-Oxo acid (R08622, EC 2.6.1.-). Catalysed by branched-chain amino acid aminotransferase: DIR46_04695.
- 2-(3'-Methylthio)propylmalic acid <=> 3-(3'-Methylthio)propylmalic acid (R08624, EC 4.2.1.170). Catalysed by 3-isopropylmalate/(R)-2-methylmalate dehydratase large subunit: leuC.
- Links 2-Oxo-6-methylthiohexanoic acid and Dihomomethionine. 2-Oxo-6-methylthiohexanoic acid + L-Amino acid <=> Dihomomethionine + 2-Oxo acid (R08626, EC 2.6.1.-). Catalysed by branched-chain amino acid aminotransferase: DIR46_04695.
- 2-(4'-Methylthio)butylmalic acid <=> 3-(4'-Methylthio)butylmalic acid (R08628, EC 4.2.1.170). Catalysed by 3-isopropylmalate/(R)-2-methylmalate dehydratase large subunit: leuC.
- 2-(5'-Methylthio)pentylmalic acid <=> 3-(5'-Methylthio)pentylmalic acid (R08634, EC 4.2.1.170). Catalysed by 3-isopropylmalate/(R)-2-methylmalate dehydratase large subunit: leuC.
- 2-(6'-Methylthio)hexylmalic acid <=> 3-(6'-Methylthio)hexylmalic acid (R08641, EC 4.2.1.170). Catalysed by 3-isopropylmalate/(R)-2-methylmalate dehydratase large subunit: leuC.
- 2-(7'-Methylthio)heptylmalic acid <=> 3-(7'-Methylthio)heptylmalic acid (R08645, EC 4.2.1.170). Catalysed by 3-isopropylmalate/(R)-2-methylmalate dehydratase large subunit: leuC.

Modules complete in this genome:
- Valine/isoleucine biosynthesis, pyruvate => valine / 2-oxobutanoate => isoleucine (M00019)
- Citrate cycle, first carbon oxidation, oxaloacetate => 2-oxoglutarate (M00010)
- Citrate cycle, second carbon oxidation, 2-oxoglutarate => oxaloacetate (M00011)
- Leucine biosynthesis, 2-oxoisovalerate => 2-oxoisocaproate (M00432)
- Pyruvate oxidation, pyruvate => acetyl-CoA (M00307)

Related pathways:
- Citrate cycle (TCA cycle); Arginine biosynthesis; Alanine, aspartate and glutamate metabolism; Glycine, serine and threonine metabolism; Cysteine and methionine metabolism; Valine, leucine and isoleucine biosynthesis; Lysine biosynthesis; Lysine degradation; Pyruvate metabolism; Propanoate metabolism; Methane metabolism
